bin76.mdl (vicru93/Community-scale-metabolic-modelling-in-AD): Inorganic Ion Transport and Metabolism
Organism: an organism or community that the file does not name
8 reactions and 18 genes.
The model file names no subsystems; reactions are grouped by the subsystem or pathway that their identifiers have in BiGG, VMH, KEGG or MetaCyc, so a group may be only a fragment of its pathway.

- H2O [cytosol] + ATP [cytosol] + Cd2+ [cytosol] => ADP [cytosol] + Phosphate [cytosol] + H+ [cytosol] + Cd2+ [extracellular space]. Cadmium-translocating P-type ATPase (EC 3.6.3.3, 3.6.3.46), encoded by bin76.fa_assembly.RAST.CDS.1279 and bin76.fa_assembly.RAST.CDS.1278.
- Ca2+ [cytosol] + H+ [extracellular space] <=> Ca2+ [extracellular space] + H+ [cytosol]. calcium transport in/out via proton antiporter (EC 2.A.19.-.-), encoded by bin76.fa_assembly.RAST.CDS.1128 and bin76.fa_assembly.RAST.CDS.1128_mRNA.
- H2O [cytosol] + ATP [cytosol] + Zn2+ [extracellular space] => ADP [cytosol] + Phosphate [cytosol] + Zn2+ [cytosol] + H+ [cytosol]. zinc transport via ABC system (EC 3.A.1.15.-, 7.2.2.s), encoded by bin76.fa_assembly.RAST.CDS.676_mRNA and bin76.fa_assembly.RAST.CDS.677_mRNA and bin76.fa_assembly.RAST.CDS.676 and bin76.fa_assembly.RAST.CDS.963 and bin76.fa_assembly.RAST.CDS.677 and bin76.fa_assembly.RAST.CDS.963_mRNA.
- H+ [cytosol] + Na+ [extracellular space] <=> H+ [extracellular space] + Na+ [cytosol]. Proton sodium antiport, encoded by (bin76.fa_assembly.RAST.CDS.581 and bin76.fa_assembly.RAST.CDS.188_mRNA and bin76.fa_assembly.RAST.CDS.581_mRNA and bin76.fa_assembly.RAST.CDS.188) or (bin76.fa_assembly.RAST.CDS.136 and bin76.fa_assembly.RAST.CDS.136_mRNA) or (bin76.fa_assembly.RAST.CDS.1128 and bin76.fa_assembly.RAST.CDS.1128_mRNA) or (bin76.fa_assembly.RAST.CDS.1431 and bin76.fa_assembly.RAST.CDS.1431_mRNA).
- H2O [cytosol] + ATP [cytosol] + Hg2+ [cytosol] => ADP [cytosol] + Phosphate [cytosol] + H+ [cytosol] + Hg2+ [extracellular space]. Mercury (Hg+2) ABC transporter (periplasm), encoded by bin76.fa_assembly.RAST.CDS.1279 and bin76.fa_assembly.RAST.CDS.1278.
- Enterobactin + fe3 <=> Fe-enterochlin in the extracellular space. enterobactin Fe(III) binding (spontaneous), no gene assigned.
- NO [cytosol] <=> NO [extracellular space]. nitric oxide transport via diffusion (extracellular to periplasm), no gene assigned.
- Nitrous oxide [cytosol] <=> Nitrous oxide [extracellular space]. nitrious oxide transport via diffusion (extracellular to periplasm), no gene assigned.

Genes: bin76.fa_assembly.RAST.CDS.1279, bin76.fa_assembly.RAST.CDS.1278, bin76.fa_assembly.RAST.CDS.1128, bin76.fa_assembly.RAST.CDS.1128_mRNA, bin76.fa_assembly.RAST.CDS.676_mRNA, bin76.fa_assembly.RAST.CDS.677_mRNA, bin76.fa_assembly.RAST.CDS.676, bin76.fa_assembly.RAST.CDS.963, bin76.fa_assembly.RAST.CDS.677, bin76.fa_assembly.RAST.CDS.963_mRNA, bin76.fa_assembly.RAST.CDS.581, bin76.fa_assembly.RAST.CDS.188_mRNA, bin76.fa_assembly.RAST.CDS.581_mRNA, bin76.fa_assembly.RAST.CDS.188, bin76.fa_assembly.RAST.CDS.136, bin76.fa_assembly.RAST.CDS.136_mRNA, bin76.fa_assembly.RAST.CDS.1431, bin76.fa_assembly.RAST.CDS.1431_mRNA